Ubiquinone and other terpenoid-quinone biosynthesis in Lachnospira pectinoschiza
Subsystem of 28052.0 (lanl/friendlyNets), a genome-scale metabolic model of Lachnospira pectinoschiza. It holds 12 reactions and 5 genes.
The model file names no subsystems; reactions are grouped by the subsystem or pathway that their identifiers have in BiGG, VMH, KEGG or MetaCyc, so a group may be only a fragment of its pathway.

1. L-Tyrosine:2-oxoglutarate aminotransferase (rxn00527_c0), EC 2.6.1.1, 2.6.1.5, 2.6.1.57
   2-Oxoglutarate + L-Tyrosine <=> L-Glutamate + p-hydroxyphenylpyruvate  (cytosol)
   Genes: WP_055176016.1 or WP_022502427.1 or WP_055306691.1 or WP_055306691.1 or WP_055173865.1 or WP_055306691.1 or WP_055306372.1

2. chorismate pyruvate-lyase (4-hydroxybenzoate-forming) (rxn00966_c0), EC 4.1.3.40
   Chorismate => 4-Hydroxybenzoate + Pyruvate  (cytosol)

3. all-trans-octaprenyl-diphosphate:4-hydroxybenzoate 3-octaprenyltransferase (rxn03893_c0), EC 2.5.1.-, 2.5.1.39
   4-Hydroxybenzoate + Farnesylfarnesylgeraniol => 3-Octaprenyl-4-hydroxybenzoate + PPi + H+  (cytosol)

4. Chorismate hydroxymutase (rxn01258_c0), EC 5.4.4.2, 5.4.99.6
   Chorismate => Isochorismate  (cytosol)

5. 2-succinyl-5-enolpyruvyl-6-hydroxy-3-cyclohexene-1-carboxylate synthase (rxn11702_c0), EC 2.2.1.9
   Isochorismate + 2-Oxoglutarate + H+ => CO2 + 2-Succinyl-5-enolpyruvyl-6-hydroxy-3-cyclohexene-1-carboxylate  (cytosol)

6. 2-succinyl-6-hydroxy-2,4-cyclohexadiene-1-carboxylate synthase (rxn11703_c0), EC 4.2.99.20
   2-Succinyl-5-enolpyruvyl-6-hydroxy-3-cyclohexene-1-carboxylate => SHCHC + Pyruvate  (cytosol)

7. (1R,6R)-6-hydroxy-2-succinylcyclohexa-2,4-diene-1-carboxylate hydrolyase (2-succinylbenzoate-forming) (rxn02832_c0), EC 4.2.1.113
   SHCHC => H2O + Succinylbenzoate  (cytosol)

8. O-Succinylbenzoate:CoA ligase (AMP-forming) (rxn02831_c0), EC 6.2.1.26
   Succinylbenzoate + ATP + CoA => PPi + AMP + H+ + Succinylbenzoyl-CoA  (cytosol)

9. rxn03396 (rxn03396_c0), EC 1.14.13.-
   2-Octaprenyl-6-methoxyphenol + NADPH + O2 => H2O + NADP + H+ + 2-Octaprenyl-6-methoxy-1,4-benzoquinone  (cytosol)

10. rxn03397_c0, EC 2.1.1.201
   2-Octaprenyl-6-methoxy-1,4-benzoquinone + S-Adenosyl-L-methionine => 2-Octaprenyl-3-methyl-6-methoxy-1,4-benzoquinone + S-Adenosyl-homocysteine + H+  (cytosol)

11. 2-Octaprenyl-3-methyl-6-methoxy-1,4-benzoquinone ,NADPH2:oxygen oxidoreductase (rxn04139_c0), EC 1.14.13.-
   NADPH + O2 + H+ + 2-Octaprenyl-3-methyl-6-methoxy-1,4-benzoquinone => H2O + NADP + 2-Octaprenyl-3-methyl-5-hydroxy-6-methoxy-1,4-benzoquinone  (cytosol)

12. 3-demethylubiquinone-9 3-o-methyltransferase (rxn11946_c0), EC 2.1.1.64
   2-Octaprenyl-3-methyl-5-hydroxy-6-methoxy-1,4-benzoquinone + S-Adenosyl-L-methionine => S-Adenosyl-homocysteine + H+ + Ubiquinone-8  (cytosol)

Genes: WP_055176016.1, WP_022502427.1, WP_055306691.1, WP_055173865.1, WP_055306372.1